Cardiolipin Biosynthesis CL(i-13:0/i-17:0/a-17:0/i-15:0) (SMP0058569, PW059494)

Organism: Homo sapiens
Category: Disease

Summary:
Cardiolipin (CL) is an important component of the inner mitochondrial membrane where it constitutes about 20% of the total lipid composition. It is essential for the optimal function of numerous enzymes that are involved in mitochondrial energy metabolism. (Wikipedia) Cardiolipin biosynthesis occurs mainly in the mitochondria, but there also exists an alternative synthesis route for CDP-diacylglycerol that takes place in the endoplasmic reticulum. This second route may supplement this pathway. All membrane-localized enzymes are coloured dark green in the image. First, dihydroxyacetone phosphate (or glycerone phosphate) from glycolysis is used by the cytosolic enzyme glycerol-3-phosphate dehydrogenase [NAD(+)] to synthesize sn-glycerol 3-phosphate. Second, the mitochondrial outer membrane enzyme glycerol-3-phosphate acyltransferase esterifies an acyl-group to the sn-1 position of sn-glycerol 3-phosphate to form 1-acyl-sn-glycerol 3-phosphate (lysophosphatidic acid or LPA). Third, the enzyme 1-acyl-sn-glycerol-3-phosphate acyltransferase converts LPA into phosphatidic acid (PA or 1,2-diacyl-sn-glycerol 3-phosphate) by esterifying an acyl-group to the sn-2 position of the glycerol backbone. PA is then transferred to the inner mitochondrial membrane to continue cardiolipin synthesis. Fourth, magnesium-dependent phosphatidate cytidylyltransferase catalyzes the conversion of PA into CDP-diacylglycerol. Fifth, CDP-diacylglycerol--glycerol-3-phosphate 3-phosphatidyltransferase synthesizes phosphatidylglycerophosphate (PGP). Sixth, phosphatidylglycerophosphatase and protein-tyrosine phosphatase dephosphorylates PGP to form phosphatidylglycerol (PG). Last, cardiolipin synthase catalyzes the synthesis of cardiolipin by transferring a phosphatidyl group from a second CDP-diacylglycerol to PG. It requires a divalent metal cation cofactor. Newly synthesized cardiolipins undergo remodeling, a process carried out by the enzyme tafazzin. A mutated tafazzin gene disrupts this post-synthetic remodeling and causes Barth syndrome (BTHS), an X-linked human disease (PMID: 16973164). BTHS patients seem to lack acyl specificity and consequently, many potential cardiolipin species can exist (PMID: 16226238).

Proteins:
Phosphatidate cytidylyltransferase 2 (CDS2, O95674); Cardiolipin synthase (CRLS1, Q9UJA2); CDP-diacylglycerol--glycerol-3-phosphate 3-phosphatidyltransferase, mitochondrial (PGS1, Q32NB8); Glycerol-3-phosphate acyltransferase 1, mitochondrial (GPAM, Q9HCL2); Glycerol-3-phosphate dehydrogenase [NAD(+)], cytoplasmic (GPD1, P21695); Phosphatidylglycerophosphatase and protein-tyrosine phosphatase 1 (PTPMT1, Q8WUK0); 1-acyl-sn-glycerol-3-phosphate acyltransferase epsilon (AGPAT5, Q9NUQ2)

Metabolites:
CDP-DG(a-17:0/i-15:0); CDP-DG(i-13:0/i-17:0); CL(i-13:0/i-17:0/a-17:0/i-15:0); Coenzyme A; Cytidine monophosphate; Cytidine triphosphate; Dihydroxyacetone phosphate; Glycerol 3-phosphate; Hydrogen Ion; Isoheptadecanoyl-CoA; Isotridecanoyl-CoA; LPA(i-13:0/0:0); NAD; NADH; PA(i-13:0/i-17:0); PG(i-13:0/i-17:0); PGP(i-13:0/i-17:0); Phosphate; Pyrophosphate; Water

Reactions and transport:
1. NADH + Dihydroxyacetone phosphate + Hydrogen Ion => NAD + Glycerol 3-phosphate; enzyme: Glycerol-3-phosphate dehydrogenase [NAD(+)], cytoplasmic (GPD1)
2. Isotridecanoyl-CoA + Glycerol 3-phosphate => Coenzyme A + LPA(i-13:0/0:0); enzyme: Glycerol-3-phosphate acyltransferase 1, mitochondrial (GPAM)
3. LPA(i-13:0/0:0) + Isoheptadecanoyl-CoA => Coenzyme A + PA(i-13:0/i-17:0); enzyme: 1-acyl-sn-glycerol-3-phosphate acyltransferase epsilon (AGPAT5)
4. Cytidine triphosphate + PA(i-13:0/i-17:0) => CDP-DG(i-13:0/i-17:0) + Pyrophosphate; enzyme: Phosphatidate cytidylyltransferase 2 (CDS2); EC 2.7.7.41
5. CDP-DG(i-13:0/i-17:0) + Glycerol 3-phosphate => Cytidine monophosphate + PGP(i-13:0/i-17:0); enzyme: CDP-diacylglycerol--glycerol-3-phosphate 3-phosphatidyltransferase, mitochondrial (PGS1); EC 2.7.8.5
6. Water + PGP(i-13:0/i-17:0) => PG(i-13:0/i-17:0) + Phosphate; enzyme: Phosphatidylglycerophosphatase and protein-tyrosine phosphatase 1 (PTPMT1)
7. CDP-DG(a-17:0/i-15:0) + PG(i-13:0/i-17:0) => Cytidine monophosphate + CL(i-13:0/i-17:0/a-17:0/i-15:0); enzyme: Cardiolipin synthase (CRLS1)

Linked pathways:
Glycolysis via Dihydroxyacetone phosphate

References:
PMID 16678169, PMID 21173190, PMID 22409430, PMID 18238778, PMID 16460752, PMID 24549054, PMID 7772607, PMID 14702039, PMID 17974005